Pseudomonas putida KT2440 (brsynth/rptools): metacyc:adenosine ribonucleotides de novo biosynthesis
Organism: Pseudomonas putida KT2440
4 reactions and 11 genes.

reaction | equation | compartment | EC | gene rule | PMID
R28766662 | AMP + ATP <=> 2 ADP | cytoplasm | 2.7.4.3 | KAD_PSEPK | -
R75E08CB8 | IMP + L-aspartate + GTP => 2 H(+) + GDP + N(6)-(1,2-dicarboxylatoethyl)-AMP(4-) + phosphate | cytoplasm | 6.3.4.4 | PURA_PSEPK | -
R896353BD | AMP + fumarate <=> N(6)-(1,2-dicarboxylatoethyl)-AMP(4-) | cytoplasm | 4.3.2.2 | Q88FR7_PSEPK | -
RB0A0B888 | 4 H(+) [periplasmic space] + H(+) [cytoplasm] + ADP [cytoplasm] + phosphate [cytoplasm] <=> 4 H(+) [cytoplasm] + H2O [cytoplasm] + ATP [cytoplasm] | several | 3.6.3.14 | ATP6_PSEPK and ATPA_PSEPK and ATPB_PSEPK and ATPD_PSEPK and ATPE_PSEPK and ATPF_PSEPK and ATPG_PSEPK and ATPL_PSEPK | -